EMBL GEMs Massilibacterium senegalense mt8: Tyrosine, Tryptophan, and Phenylalanine Metabolism
Organism: Massilibacterium senegalense mt8
19 reactions and 23 genes.
The model file names no subsystems; reactions are grouped by the subsystem or pathway that their identifiers have in BiGG, VMH, KEGG or MetaCyc, so a group may be only a fragment of its pathway.

1. 3-deoxy-D-arabino-heptulosonate 7-phosphate synthetase, EC 2.5.1.54
   D-Erythrose 4-phosphate + H2O + Phosphoenolpyruvate → 2-Dehydro-3-deoxy-D-arabino-heptonate 7-phosphate + Phosphate  (cytosol)
   Genes: WP_062199237.1

2. 3-dehydroquinate synthase, EC 4.2.3.4
   2-Dehydro-3-deoxy-D-arabino-heptonate 7-phosphate → 3-Dehydroquinate + Phosphate  (cytosol)
   Genes: WP_062198259.1

3. 3-dehydroquinate dehydratase, irreversible, EC 4.2.1.10
   3-Dehydroquinate → 3-Dehydroshikimate + H2O  (cytosol)
   Genes: WP_062198524.1

4. Shikimate dehydrogenase, EC 1.1.1.282
   3-Dehydroshikimate + H+ + NADPH ⇌ NADP+ + Shikimate  (cytosol)
   Genes: WP_062198768.1

5. Shikimate kinase, EC 2.7.1.71
   ATP + Shikimate → ADP + H+ + Shikimate 5-phosphate  (cytosol)
   Genes: WP_062198566.1

6. 3-phosphoshikimate 1-carboxyvinyltransferase, EC 2.5.1.19
   Phosphoenolpyruvate + Shikimate 5-phosphate ⇌ 5-O-(1-Carboxyvinyl)-3-phosphoshikimate + Phosphate  (cytosol)
   Genes: WP_062201180.1

7. Chorismate synthase, EC 4.2.3.5
   5-O-(1-Carboxyvinyl)-3-phosphoshikimate → Chorismate + Phosphate  (cytosol)
   Genes: WP_062198260.1

8. Anthranilate synthase, EC 4.1.3.27
   Chorismate + L-Glutamine → Anthranilate + L-Glutamate + H+ + Pyruvate  (cytosol)
   Genes: WP_062198257.1 and WP_062201048.1

9. Anthranilate phosphoribosyltransferase, EC 2.4.2.18
   Anthranilate + 5-Phospho-alpha-D-ribose 1-diphosphate → Diphosphate + N-(5-Phospho-D-ribosyl)anthranilate  (cytosol)
   Genes: WP_062198256.1

10. Phosphoribosylanthranilate isomerase (irreversible), EC 5.3.1.24
   N-(5-Phospho-D-ribosyl)anthranilate → 1-(2-Carboxyphenylamino)-1-deoxy-D-ribulose 5-phosphate  (cytosol)
   Genes: WP_062198254.1

11. Indole-3-glycerol-phosphate synthase, EC 4.1.1.48
   1-(2-Carboxyphenylamino)-1-deoxy-D-ribulose 5-phosphate + H+ → C'-(3-Indolyl)-glycerol 3-phosphate + CO2 + H2O  (cytosol)
   Genes: WP_062198255.1

12. Tryptophan synthase (indoleglycerol phosphate), EC 4.2.1.20
   C'-(3-Indolyl)-glycerol 3-phosphate + L-Serine → Glyceraldehyde 3-phosphate + H2O + L-Tryptophan  (cytosol)
   Genes: WP_062198252.1 and WP_062198253.1

13. Tryptophanase (L-tryptophan), EC 4.1.99.1
   H2O + L-Tryptophan ⇌ Indole + Ammonium + Pyruvate  (cytosol)
   Genes: WP_062198098.1

14. Tryptophan synthase (indole), EC 4.2.1.20
   Indole + L-Serine → H2O + L-Tryptophan  (cytosol)
   Genes: WP_062197263.1 or WP_062198253.1

15. Phenylalanine transaminase, EC 2.6.1.9
   2-Oxoglutarate + L-Phenylalanine ⇌ L-Glutamate + Phenylpyruvate  (cytosol)
   Genes: WP_062198251.1 or WP_062199732.1 or WP_082418986.1

16. Tyrosine transaminase, EC 2.6.1.1, 2.6.1.5, 2.6.1.57
   2-Oxoglutarate + L-Tyrosine ⇌ 3-(4-Hydroxyphenyl)pyruvate + L-Glutamate  (cytosol)
   Genes: WP_062198251.1 or WP_062199732.1 or WP_082418986.1

17. Chorismate mutase, EC 5.4.99.5
   Chorismate → Prephenate  (cytosol)
   Genes: WP_062198258.1 or WP_062198883.1 or WP_062199237.1

18. Prephenate dehydrogenase, EC 1.3.1.12
   NAD+ + Prephenate → 3-(4-Hydroxyphenyl)pyruvate + CO2 + NADH  (cytosol)
   Genes: WP_062201185.1

19. Prephenate dehydratase, EC 4.2.1.91
   H+ + Prephenate → CO2 + H2O + Phenylpyruvate  (cytosol)
   Genes: WP_062198881.1